One subsystem of lane121s003986_megahit (franciscozorrilla/soil_auxo), a genome-scale metabolic model of an organism or community that the file does not name: 22 reactions and 18 genes.
The model file names no subsystems; reactions are grouped by the subsystem or pathway that their identifiers have in BiGG, VMH, KEGG or MetaCyc, so a group may be only a fragment of its pathway.

reaction | equation | compartment | EC | gene rule | PMID
Adenylosuccinate synthase | L-Aspartate + GTP + IMP → N6-(1,2-Dicarboxyethyl)-AMP + GDP + 2 H+ + Phosphate | cytosol | 6.3.4.4 | k141_68_flag_0_multi_264_9771_len_276970_176 | -
Adenylsuccinate lyase | N6-(1,2-Dicarboxyethyl)-AMP ⇌ AMP + Fumarate | cytosol | 4.3.2.2 | k141_72_flag_0_multi_266_9605_len_161664_125 | -
Adenylosuccinate lyase | (S)-2-[5-Amino-1-(5-phospho-D-ribosyl)imidazole-4-carboxamido]succinate ⇌ 5-Amino-1-(5-Phospho-D-ribosyl)imidazole-4-carboxamide + Fumarate | cytosol | 4.3.2.2 | k141_72_flag_0_multi_266_9605_len_161664_125 | -
Phosphoribosylaminoimidazolecarboxamide formyltransferase | 10-Formyltetrahydrofolate + 5-Amino-1-(5-Phospho-D-ribosyl)imidazole-4-carboxamide ⇌ 5-Formamido-1-(5-phospho-D-ribosyl)imidazole-4-carboxamide + 5,6,7,8-Tetrahydrofolate | cytosol | 2.1.2.3 | k141_50_flag_1_multi_256_0000_len_29778_26 | -
IMP cyclohydrolase | H2O + IMP ⇌ 5-Formamido-1-(5-phospho-D-ribosyl)imidazole-4-carboxamide | cytosol | 2.1.2.3, 3.5.4.10 | k141_50_flag_1_multi_256_0000_len_29778_26 | -
CTP synthase (glutamine) | ATP + L-Glutamine + H2O + UTP → ADP + CTP + L-Glutamate + 2 H+ + Phosphate | cytosol | 6.3.4.2 | k141_68_flag_0_multi_264_9771_len_276970_141 | -
Dihydoorotic acid dehydrogenase (quinone8) | (S)-Dihydroorotate + Ubiquinone-8 → Orotate + Ubiquinol-8 | cytosol | - | k141_71_flag_0_multi_256_9951_len_625144_40 | -
Orotate phosphoribosyltransferase | Orotidine 5'-phosphate + Diphosphate ⇌ Orotate + 5-Phospho-alpha-D-ribose 1-diphosphate | cytosol | 2.4.2.10 | k141_69_flag_0_multi_274_9595_len_162335_137 | -
Glutamine phosphoribosyldiphosphate amidotransferase | L-Glutamine + H2O + 5-Phospho-alpha-D-ribose 1-diphosphate → L-Glutamate + Diphosphate + 5-Phospho-beta-D-ribosylamine | cytosol | 2.4.2.14 | - | -
Phosphoribosylglycinamide synthase | ATP + Glycine + 5-Phospho-beta-D-ribosylamine ⇌ ADP + N1-(5-Phospho-D-ribosyl)glycinamide + H+ + Phosphate | cytosol | 6.3.4.13 | k141_74_flag_0_multi_276_0000_len_471354_7 | -
GAR transformylase-T | ATP + Formate + N1-(5-Phospho-D-ribosyl)glycinamide → ADP + N2-Formyl-N1-(5-phospho-D-ribosyl)glycinamide + H+ + Phosphate | cytosol | 2.1.2.- | k141_67_flag_1_multi_266_0000_len_248294_85 | -
Phosphoribosylformylglycinamidine synthase | ATP + N2-Formyl-N1-(5-phospho-D-ribosyl)glycinamide + L-Glutamine + H2O → ADP + 2-(Formamido)-N1-(5-phospho-D-ribosyl)acetamidine + L-Glutamate + 2 H+ + Phosphate | cytosol | 6.3.5.3 | k141_35_flag_1_multi_266_8995_len_129818_109 | -
Phosphoribosylaminoimidazole synthase | ATP + 2-(Formamido)-N1-(5-phospho-D-ribosyl)acetamidine → ADP + 5-amino-1-(5-phospho-D-ribosyl)imidazole + H+ + Phosphate | cytosol | 6.3.3.1 | k141_62_flag_0_multi_264_0199_len_759741_298 | -
Dihydroorotic acid (menaquinone-8) | (S)-Dihydroorotate + Menaquinone 8 → Menaquinol 8 + Orotate | cytosol | - | k141_71_flag_0_multi_256_9951_len_625144_40 | -
Dihydoorotic acid dehydrogenase  irreversible | (S)-Dihydroorotate + O2 → Hydrogen peroxide + Orotate | cytosol | 1.3.99.11 | k141_62_flag_0_multi_264_0199_len_759741_175 | -
Dihydroorotase | (S)-Dihydroorotate + H2O ⇌ N-Carbamoyl-L-aspartate + H+ | cytosol | 3.5.2.3 | k141_68_flag_0_multi_264_9771_len_276970_239 | -
IMP dehydrogenase | H2O + IMP + NAD+ → H+ + NADH + Xanthosine 5'-phosphate | cytosol | 1.1.1.205 | k141_57_flag_0_multi_256_9665_len_387475_83 or k141_62_flag_0_multi_264_0199_len_759741_266 | -
GMP synthase | ATP + Ammonium + Xanthosine 5'-phosphate → AMP + GMP + 2 H+ + Diphosphate | cytosol | 6.3.5.2 | k141_0_flag_0_multi_265_5861_len_15552_4 | -
GMP synthase | ATP + L-Glutamine + H2O + Xanthosine 5'-phosphate → AMP + L-Glutamate + GMP + 2 H+ + Diphosphate | cytosol | 6.3.5.2 | k141_0_flag_0_multi_265_5861_len_15552_4 or k141_57_flag_0_multi_256_9665_len_387475_82 | -
Orotidine-5'-phosphate decarboxylase | H+ + Orotidine 5'-phosphate → CO2 + UMP | cytosol | 4.1.1.23 | k141_35_flag_1_multi_266_8995_len_129818_100 | -
Phosphoribosylaminoimidazolesuccinocarboxamide synthase | 5-amino-1-(5-phospho-D-ribosyl)imidazole-4-carboxylate + L-Aspartate + ATP → (S)-2-[5-Amino-1-(5-phospho-D-ribosyl)imidazole-4-carboxamido]succinate + ADP + H+ + Phosphate | cytosol | 6.3.2.6 | k141_62_flag_0_multi_264_0199_len_759741_9 | -
YUMP synthetase | Alpha-D-Ribose 5-phosphate + Uracil ⇌ H2O + Pseudouridine 5 phosphate | cytosol | - | - | -

Subsystem: Purine and Pyrimidine Biosynthesis